AGORA 1.03 Escherichia albertii TW07627: Lipopolysaccharide biosynthesis
Organism: Escherichia albertii TW07627
30 reactions and 26 genes.

- D-Arabinose 5-phosphate + H2O + Phosphoenolpyruvate ⇌ 3-Deoxy-D-manno-octulosonate 8-phosphate + phosphate in the cytosol. 3-deoxy-D-manno-octulosonic-acid 8-phosphate synthease, reversible, encoded by g.1841.peg.1102.
- H2O + 3-Deoxy-D-manno-octulosonate 8-phosphate → 3-Deoxy-D-manno-2-octulosonate + phosphate in the cytosol. 3-deoxy-manno-octulosonate-8-phosphatase (EC 3.1.3.45), encoded by g.1841.peg.4312.
- CTP + 3-Deoxy-D-manno-2-octulosonate → CMP-3-deoxy-D-manno-octulosonate + Diphosphate in the cytosol. 3-deoxy-manno-octulosonate cytidylyltransferase (EC 2.7.7.38), encoded by ((g.1841.peg.2949)) or ((g.1841.peg.2812)).
- CMP-3-deoxy-D-manno-octulosonate + KDO-lipid IV(A) ⇌ CMP + H+ + KDO(2)-lipid IV(A) in the cytosol. 3-deoxy-D-manno-octulosonic acid transferase, encoded by g.1841.peg.3945.
- Dodecanoyl-ACP (n-C12:0ACP) + KDO(2)-lipid IV(A) → acyl carrier protein + KDO(2)-lipid IV(A) with laurate in the cytosol. Endotoxin Synthesis (lauroyl transferase) (EC 2.3.1.241), encoded by g.1841.peg.724 or g.1841.peg.1755.
- KDO(2)-lipid IV(A) with laurate + Myristoyl-ACP (n-C14:0ACP) → acyl carrier protein + KDO(2)-lipid (A) in the cytosol. Endotoxin Synthesis (myristoyl transferase) (EC 2.3.1.243), encoded by g.1841.peg.2164.
- ADP-L-glycero-D-manno-heptose + KDO(2)-lipid (A) → ADP + H+ + heptosyl-kdo2-lipidA in the cytosol. heptosyltransferase I (LPS core synthesis) (EC 2.4), encoded by g.1841.peg.3522.
- ADP-L-glycero-D-manno-heptose + heptosyl-kdo2-lipidA → ADP + H+ + heptosyl-heptosyl-kdo2-lipidA in the cytosol. heptosyltransferase II (LPS core synthesis) (EC 2), encoded by g.1841.peg.3627.
- ATP + heptosyl-heptosyl-kdo2-lipidA → ADP + H+ + phospho-heptosyl-heptosyl-kdo2-lipidA in the cytosol. LPS heptose kinase I (LPS core synthesis), encoded by g.1841.peg.3874.
- ADP-L-glycero-D-manno-heptose + phospho-heptosyl-heptosyl-kdo2-lipidA → ADP + H+ + heptosyl-phospho-heptosyl-heptosyl-kdo2-lipidA in the cytosol. heptosyltransferase III (LPS core synthesis), encoded by g.1841.peg.3599.
- ATP + heptosyl-phospho-heptosyl-heptosyl-kdo2-lipidA → ADP + H+ + phospho-heptosyl-phospho-heptosyl-heptosyl-kdo2-lipidA in the cytosol. LPS heptose kinase II (LPS core synthesis), encoded by g.1841.peg.3506.
- CMP-3-deoxy-D-manno-octulosonate + phospho-heptosyl-phospho-heptosyl-heptosyl-kdo2-lipidA → CMP + H+ + kdo-phospho-heptosyl-phospho-heptosyl-heptosyl-kdo2-lipidA in the cytosol. 3-deoxy-D-manno-octulosonic acid transferase III (LPS core biosynthesis), encoded by g.1841.peg.3669.
- dTDP-L-rhamnose + kdo-phospho-heptosyl-phospho-heptosyl-heptosyl-kdo2-lipidA → dTDP + H+ + inner core oligosaccharide lipid A (E coli) in the cytosol. rhamnosyltransferase I (LPS core biosynthesis), encoded by unknown gene.
- inner core oligosaccharide lipid A (E coli) + UDPglucose → glucosyl-inner core oligosaccharide lipid A + H+ + UDP in the cytosol. glucosyltransferase I (LPS core synthesis), encoded by g.1841.peg.3732.
- glucosyl-inner core oligosaccharide lipid A + UDPglucose → galactosyl-glucosyl-inner core oligosaccharide lipid A + H+ + UDP in the cytosol. galactosyltransferase I (LPS core synthesis), encoded by g.1841.peg.3930.
- galactosyl-glucosyl-inner core oligosaccharide lipid A + UDPglucose → glucosyl-galactosyl-glucosyl-inner core oligosaccharide lipid A + H+ + UDP in the cytosol. glucosyltransferase II (LPS core synthesis), encoded by g.1841.peg.3924 or g.1841.peg.3220.
- glucosyl-galactosyl-glucosyl-inner core oligosaccharide lipid A + UDPglucose → glucosyl-glucosyl-galactosyl-glucosyl-inner core oligosaccharide lipid A + H+ + UDP in the cytosol. glucosyltransferase III (LPS core synthesis), encoded by unknown gene.
- ADP-L-glycero-D-manno-heptose + glucosyl-glucosyl-galactosyl-glucosyl-inner core oligosaccharide lipid A → ADP + core oligosaccharide lipid A + H+ in the cytosol. heptosyltransferase IV (LPS core synthesis) (EC 2.4.1.56), encoded by g.1841.peg.3955.
- CMP-3-deoxy-D-manno-octulosonate + 2,3,23-Tetrakis(beta-hydroxymyristoyl)-D-glucosaminyl-1,6-beta-D-glucosamine 1,4-bisphosphate → CMP + H+ + KDO-lipid IV(A) in the cytosol. 3-deoxy-D-manno-octulosonic acid transferase (EC 2.4.99.12), encoded by g.1841.peg.3945.
- Sedoheptulose 7-phosphate ⇌ D-Glycero-D-manno-heptose 7-phosphate in the cytosol. sedoheptulose 7-phosphate isomerase (reversible), encoded by unknown gene.
- ATP + D-Glycero-D-manno-heptose 7-phosphate → ADP + D-Glycero-D-manno-heptose 1,7-bisphosphate + H+ in the cytosol. D-glycero-D-manno-heptose 7-phosphate kinase, encoded by unknown gene.
- D-Glycero-D-manno-heptose 1,7-bisphosphate + H2O → D-Glycero-D-manno-heptose 1-phosphate + phosphate in the cytosol. D-glycero-D-manno-heptose 1,7-bisphosphate phosphatase, encoded by g.1841.peg.2611.
- ATP + D-Glycero-D-manno-heptose 1-phosphate + H+ → ADP-D-glycero-D-manno-heptose + Diphosphate in the cytosol. D-glycero-D-manno-hepose 1-phosphate adenyltransferase (EC 2.7.7.70), encoded by unknown gene.
- ADP-D-glycero-D-manno-heptose → ADP-L-glycero-D-manno-heptose in the cytosol. ADP-D-glycero-D-manno-heptose epimerase (EC 5.1.3.20), encoded by g.1841.peg.3521.
- dTDP-4-dehydro-6-deoxy-L-mannose(2-) + H+ + NADPH ⇌ dTDP-L-rhamnose + NADP+ in the cytosol. dTDP-4-dehydrorhamnose reductase, reversible, encoded by unknown gene.
- H2O + UDP-3-O-(3-hydroxytetradecanoyl)-N-acetylglucosamine → acetate + UDP-3-O-(3-hydroxytetradecanoyl)-D-glucosamine in the cytosol. UDP-3-O-acetylglucosamine deacetylase (EC 3.5.1.108), encoded by g.1841.peg.2992.
- (R)-3-Hydroxytetradecanoyl-[acyl-carrier protein] + UDP-3-O-(3-hydroxytetradecanoyl)-D-glucosamine → acyl carrier protein + H+ + UDP-2,3-bis(3-hydroxytetradecanoyl)glucosamine in the cytosol. UDP-3-O-(3-hydroxymyristoyl)glucosamine acyltransferase (EC 2.3.1.191), encoded by g.1841.peg.2827.
- 2,3-Bis(3-hydroxytetradecanoyl)-beta-D-glucosaminyl 1-phosphate + UDP-2,3-bis(3-hydroxytetradecanoyl)glucosamine → H+ + Lipid A Disaccharide + UDP in the cytosol. Lipid A disaccaride synthase (EC 2.4.1.182), encoded by g.1841.peg.2552.
- ATP + Lipid A Disaccharide → ADP + H+ + 2,3,23-Tetrakis(beta-hydroxymyristoyl)-D-glucosaminyl-1,6-beta-D-glucosamine 1,4-bisphosphate in the cytosol. Tetraacyldisaccharide 4kinase (EC 2.7.1.130), encoded by g.1841.peg.2287.
- H2O + UDP-2,3-bis(3-hydroxytetradecanoyl)glucosamine → 2 H+ + 2,3-Bis(3-hydroxytetradecanoyl)-beta-D-glucosaminyl 1-phosphate + UMP in the cytosol. UDP-sugar hydrolase (EC 3.6.1.54), encoded by g.1841.peg.2449.